One subsystem of M_xanthus_V5_efflux_P_E_coli_1-3 (BondonMickael/M_xanthus-E_coli-Predation), a genome-scale metabolic model of an organism or community that the file does not name: 6 reactions and 5 genes.
The model file names no subsystems; reactions are grouped by the subsystem or pathway that their identifiers have in BiGG, VMH, KEGG or MetaCyc, so a group may be only a fragment of its pathway.

1. L-Kynurenine,NADPH:oxygen oxidoreductase (3-hydroxylating), EC 1.14.13.9
   H+ + L-Kynurenine + NADPH + O2 → H2O + 3-Hydroxy-L-kynurenine + NADP  (cytosol)
   Genes: MXAN_0916

2. 3-Hydroxy-L-kynurenine hydrolase, EC 3.7.1.3
   H2O + 3-Hydroxy-L-kynurenine → 3-Hydroxyanthranilate + L-Alanine + H+  (cytosol)
   Genes: MXAN_0917

3. 3-Hydroxyanthranilate:oxygen 3,4-oxidoreductase (decyclizing), EC 1.13.11.6
   3-Hydroxyanthranilate + O2 → 2-Amino-3-carboxymuconate semialdehyde + H+  (cytosol)
   Genes: MXAN_0919

4. rxn02989
   H2O + Quinolinate ⇌ 2-Amino-3-carboxymuconate semialdehyde  (cytosol)
   Genes: MXAN_0919

5. L-Kynurenine hydrolase, EC 3.7.1.3
   H2O + L-Kynurenine ⇌ L-Alanine + Anthranilate + H+  (cytosol)
   Genes: MXAN_0917

6. L-tryptophan:oxygen 2,3-oxidoreductase (decyclizing), EC 1.13.11.11, 1.13.11.52
   O2 + L-Tryptophan → N-Formylkynurenine  (cytosol)
   Genes: MXAN_7400 and MXAN_0731

Subsystem: Tryptophan metabolism